AGORA2 Escherichia coli DEC3E, a genome-scale metabolic model of Escherichia coli DEC3E: subsystems with one or two reactions

- 1-Hydroxy-2-naphthoate + 2 H+ + NADH + O2 -> 1,2-Naphthalenediol + CO2 + H2O + NAD+ in the cytosol. Salicylate hydroxylase (EC 1.14.13.1), encoded by WP_000170147.1.
- H+ + NADH + O2 + Salicylic acid, o-Hydroxybenzoic acid -> Catechol + CO2 + H2O + NAD+ in the cytosol. salicylate,NADH:oxygen oxidoreductase (1-hydroxylating, decarboxylating) (EC 1.14.13.1), encoded by WP_000170147.1.
Subsystem: Polycyclic aromatic hydrocarbon degradation

- ATP + Dimethylallyl diphosphate + H+ <-> Isopentenyladenosine-5-triphosphate + Diphosphate in the cytosol. 2-Isopentenyl-diphosphate:ATP delta2-isopentenyltransferase, encoded by WP_000764731.1 or BC54_RS06090.
- ADP + Dimethylallyl diphosphate + H+ <-> Isopnetenyladenosine-5-diphosphate + Diphosphate in the cytosol. 2-Isopentenyl-diphosphate:ADP delta2-isopentenyltransferase, encoded by BC54_RS06090 or WP_000764731.1.
Subsystem: Zeatin biosynthesis

- (Hydroxymethylphenyl)succinyl-CoA + NAD+ <-> Benzoylsuccinyl-CoA + H+ + NADH in the cytosol. (3S)-3-Hydroxyacyl-CoA:NAD+ oxidoreductase, encoded by BC54_RS02610 or BC54_RS10215.
- 4-Methylmuconolactone <-> 3-Methylmuconolactone in the cytosol. 4-Carboxymethyl-4-methylbut-2-en-1,4-olide methylmutase, encoded by WP_001295318.1.
Subsystem: Toluene degradation

- 3-hydroxypropanoyl-CoA(4-) <-> H2O + acryloyl-CoA(4-) in the cytosol. 3-Hydroxypropionyl-CoA hydro-lyase, encoded by (BC54_RS10215 or BC54_RS02610) or (WP_001069467.1 or BC54_RS13620).
Subsystem: Carbon fixation pathways in prokaryotes

- 2-Aminobut-2-enoate + H2O <-> 2-Oxobutanoate + Ammonium in the cytosol. 2-Aminobut-2-enoate aminohydrolase (spontaneous), encoded by BC54_RS13100.
Subsystem: Glycine, serine and threonine metabolism

- Biuret + H2O <-> Allophanate + Ammonium in the cytosol. biuret amidohydrolase, encoded by WP_000114984.1 or BC54_RS00680.
- Biuret + H2O + H+ <-> CO2 + Ammonium + Urea in the cytosol. Biuret amidohydrolase, encoded by BC54_RS00680 or WP_000114984.1.
Subsystem: Atrazine degradation

- Benzamide [extracellular space] <-> Benzamide [periplasm]. Benzamide diffusion extracellular to periplasm, no gene assigned.
Subsystem: Transport, extracellular

- 2 Ferrocytochrome C + Hydrogen peroxide + 2 H+ -> 2 Ferricytochrome c + 2 H2O in the cytosol. Cytochrome c peroxidase (EC 1.11.1.5), encoded by WP_000784815.1.
- H2O + Diphosphate -> H+ + 2 phosphate in the cytosol. Inorganic Diphosphatase (EC 3.6.1.1), encoded by BC54_RS01025 or WP_000055075.1.
Subsystem: Oxidative phosphorylation

- 25(S)-trihydroxycoprostanoyl-CoA + NAD+ <-> 3a,7a-Dihydroxy-5b-24-oxocholestanoyl-CoA + H+ + NADH in the cytosol. 3alpha,7alpha,24-trihydroxy-5beta-cholestanoyl-CoA oxidoreductase (NAD), encoded by BC54_RS02610 or BC54_RS10215.
- 11-deoxycorticosterone <-> 20-Hydroxy-3-oxopregn-4-en-21-al in the cytosol. 11-Deoxycorticosterone ketol-isomerase, encoded by WP_001033899.1 or BC54_RS08000.
Subsystem: Steroid metabolism

- H2O + Isochorismate -> 2,3-Dihydro-2,3-dihydroxybenzoate + Pyruvate in the cytosol. isochorismatase (EC 3.3.2.1), encoded by BC54_RS21610 or WP_000891621.1.
- 2,3-Dihydro-2,3-dihydroxybenzoate + NAD+ <-> 2,3-Dihydroxybenzoate + H+ + NADH in the cytosol. 2,3-dihydro-2,3-dihydroxybenzoate dehydrogenase (EC 1.3.1.28), encoded by BC54_RS21605.
Subsystem: Biosynthesis of siderophore group nonribosomal peptides

- CDP-4-dehydro-3-6-dideoxy-D-glucose + H2O + NAD+ <-> CDP-4-dehydro-6-deoxy-D-glucose + H+ + NADH in the cytosol. CDP-4-dehydro-3,6-dideoxy-D-glucose:NAD+ 3-oxydoreductase, encoded by WP_000667043.1 or WP_000643340.1.
- CDP-4-dehydro-3-6-dideoxy-D-glucose + H2O + NADP+ <-> CDP-4-dehydro-6-deoxy-D-glucose + H+ + NADPH in the cytosol. CDP-4-dehydro-3,6-dideoxy-D-glucose:NADP+ 3-oxydoreductase, encoded by WP_000667043.1 or WP_000643340.1.
Subsystem: Polyketide sugar unit biosynthesis

- 2,3-Dimethylmalate <-> Propionate + Pyruvate in the cytosol. 2,3-Dimethylmalate pyruvate-lyase, encoded by WP_000640002.1.
Subsystem: Nicotine degradation

- 2-Oxoglutarate + Gibberellin A9 + O2 <-> CO2 + Gibberellin A4 + Succinate in the cytosol. (Gibberellin-9),2-oxoglutarate:oxygen oxidoreductase (3beta-hydroxylating), encoded by WP_000004024.1.
- 2-Oxoglutarate + Gibberellin 20 + O2 -> CO2 + Gibberellin 1 + Succinate in the cytosol. (Gibberellin-20),2-oxoglutarate:oxygen oxidoreductase (3beta-hydroxylating), encoded by WP_000004024.1.
Subsystem: Diterpenoid biosynthesis

- H2O + Lactulose -> D-Fructose + D-Galactose in the cytosol. B-galactosidase (Lactulose), encoded by 868147.3.4230_12.peg or 868147.3.521_12.peg.
Subsystem: Heparan sulfate degradation

- L-Glutamyl-tRNA(Glu) + H+ + NADPH -> L-Glutamate 1-semialdehyde + NADP+ + tRNA (Glu) in the cytosol. glutamyl-tRNA reductase (EC 1.2.1.70), encoded by BC54_RS17070 or WP_001299679.1.
- ATP + L-glutamate + tRNA (Glu) -> AMP + L-Glutamyl-tRNA(Glu) + Diphosphate in the cytosol. Glutamyl-tRNA synthetase (EC 6.1.1.17), encoded by BC54_RS09950.
Subsystem: tRNA Charging

- gibberellin A1(1-) + H2O -> GA2 + D-Galactose in the cytosol. Beta-Galactosidase (EC 3.2.1.23), encoded by BC54_RS22745 or WP_000177947.1.
Subsystem: Glycosphingolipid metabolism

- 5(S)-HPETE(1-) + 2 Reduced glutathione -> 5(S)-HETE + Oxidized glutathione + H2O in the cytosol. Glutathione Peroxidase (EC 1.11.1.9), encoded by BC54_RS14315 or WP_001154193.1.
Subsystem: Arachidonic acid metabolism

- 3a,7a-Dihydroxy-5b-24-oxocholestanoyl-CoA + CoA -> chenodeoxycholoyl coenzyme a + Propanoyl-CoA in the cytosol. Propanoyl Coenzyme A C-Acyltransferase cytosolic, encoded by WP_001301800.1 or BC54_RS22755.
- NAD+ + 5beta-cholestane-3alpha,7alpha,26-triol <-> H+ + NADH + 3alpha,7alpha-dihydroxy-5beta-cholestan-26-al in the cytosol. Alcohol Dehydrogenase Bile Acid Biosynthesis, encoded by BC54_RS15885 or BC54_RS04160 or BC54_RS22830 or BC54_RS00860.
Subsystem: Bile acid synthesis

- Protein serine <-> [Protein]-D-serine in the cytosol. [Protein]-L-serine epimerase, encoded by BC54_RS00205 or WP_001295508.1.
- ATP + Protein histidine -> ADP + H+ + Protein N-pros-phosphohistidine in the cytosol. ATP:protein-L-histidine N(pi)-phosphotransferase, encoded by WP_000095707.1 or BC54_RS10430 or BC54_RS06400.
Subsystem: Histone phosphorylation

- cis-2-Methyl-5-isopropylhexa-2,5-dienal + H2O + NAD+ <-> cis-2-Methyl-5-isopropylhexa-2,5-dienoic acid + 2 H+ + NADH in the cytosol. cis-2-Methyl-5-isopropylhexa-2,5-dienal dehydrogenase, encoded by BC54_RS05105 or WP_000799956.1.
- H2O + NAD+ + trans-2-Methyl-5-isopropylhexa-2,5-dienal <-> 2 H+ + NADH + trans-2-Methyl-5-isopropylhexa-2,5-dienoic acid in the cytosol. trans-2-Methyl-5-isopropylhexa-2,5-dienal dehydrogenase, encoded by WP_000799956.1 or BC54_RS05105.
Subsystem: Limonene and pinene degradation

- Ornithine <-> D-ornithinium(1+) in the cytosol. Ornithine racemase, encoded by BC54_RS10215 or BC54_RS02610.
Subsystem: D-Arginine and D-ornithine metabolism

- (Z)-Phenylacetaldehyde oxime <-> Benzyl cyanide + H2O in the cytosol. (Z)-phenylacetaldehyde-oxime hydro-lyase, encoded by BC54_RS01880 or BC54_RS17215.
Subsystem: Cyanoamino acid metabolism

- H2O + pantetheine -> cysteaminium + (R)-Pantothenate in the cytosol. (R)-Pantetheine Amidohydrolase (EC 3.5.1.92), encoded by BC54_RS14160 or WP_000368529.1.
- N-[(R)-pantothenoyl]-L-cysteinate + ATP <-> N-((R)-4-Phosphopantothenoyl)-L-cysteine + ADP + H+ in the cytosol. ATP:Pantothenate 4-Phosphotransferase (EC 2.7.1.33), encoded by BC54_RS02115.
Subsystem: CoA catabolism

- ATP + Lipoate <-> lipoyl-AMP(1-) + Diphosphate in the cytosol. RE1944 (EC 2.3.1.65), encoded by BC54_RS24645.
Subsystem: Lipoate metabolism

- 1,2-Dehydroreticulinium + NADPH <-> NADP+ + (R)-Reticuline in the cytosol. (R)-reticuline:NADP+ oxidoreductase, encoded by BC54_RS04585 or WP_001143832.1.
- S-Adenosyl-L-methionine + Phospholipid olefinic fatty acid <-> S-Adenosyl-L-homocysteine + H+ + Phospholipid methylene fatty acid in the cytosol. S-Adenosyl-L-methionine:unsaturated-phospholipid methyltransferase, encoded by BC54_RS02665.
Subsystem: Isoquinoline alkaloid biosynthesis

- H2O + Sedoheptulose 1,7-bisphosphate -> phosphate + Sedoheptulose 7-phosphate in the cytosol. Sedoheptulose 1,7-bisphosphate 1-phosphohydrolase, encoded by BC54_RS12265.
Subsystem: Carbon fixation in photosynthetic organisms

- H2O + Se-Adenosylselenohomocysteine -> Adenosine + Selenohomocysteine in the cytosol. Se-Adenosylselenohomocysteine Hydrolase (EC 3.3.1.1), encoded by WP_000891621.1.
- ATP + H2O + Selenide -> AMP + phosphate + Selenophosphate in the cytosol. Selenophosphate Synthase (EC 2.7.9.3), encoded by BC54_RS14060 or (WP_001302096.1 or WP_000371930.1).
Subsystem: Selenoamino acid metabolism